One subsystem of SRR9220087.asm1 (Gibbons-Lab/2021_microbiome_course_data), a genome-scale metabolic model of an organism or community that the file does not name: 11 reactions and 15 genes.
The model file names no subsystems; reactions are grouped by the subsystem or pathway that their identifiers have in BiGG, VMH, KEGG or MetaCyc, so a group may be only a fragment of its pathway.

1. L-arginine transport via ABC system, EC 3.6.3.21
   L-Arginine [extracellular space] + ATP [cytosol] + H2O [cytosol] -> ADP [cytosol] + L-Arginine [cytosol] + H+ [cytosol] + Phosphate [cytosol]
   Genes: k141_27_10 or k141_6_4 or k141_7_2 or k141_7_3 or (k141_27_10 and k141_7_2) or (k141_7_4 and k141_81_7 and k141_81_8)

2. L-asparagine transport via ABC system
   L-Asparagine [extracellular space] + ATP [cytosol] + H2O [cytosol] -> ADP [cytosol] + L-Asparagine [cytosol] + H+ [cytosol] + Phosphate [cytosol]
   Genes: k141_27_10 or k141_6_4 or k141_7_2 or k141_7_3

3. Glycine transport via ABC system
   ATP [cytosol] + Glycine [extracellular space] + H2O [cytosol] -> ADP [cytosol] + Glycine [cytosol] + H+ [cytosol] + Phosphate [cytosol]
   Genes: k141_27_10 or k141_6_4 or k141_7_2 or k141_7_3

4. L-lysine transport via ABC system, EC 3.6.3.21
   ATP [cytosol] + H2O [cytosol] + L-Lysine [extracellular space] -> ADP [cytosol] + H+ [cytosol] + L-Lysine [cytosol] + Phosphate [cytosol]
   Genes: k141_27_10 or k141_6_4 or k141_7_2 or k141_7_3

5. NAabc
   ATP [cytosol] + H2O [cytosol] + Sodium [extracellular space] -> ADP [cytosol] + H+ [cytosol] + Sodium [cytosol] + Phosphate [cytosol]
   Genes: k141_26_11 or k141_44_11 or k141_84_1

6. PHEabc
   ATP [cytosol] + H2O [cytosol] + L-Phenylalanine [extracellular space] -> ADP [cytosol] + H+ [cytosol] + L-Phenylalanine [cytosol] + Phosphate [cytosol]
   Genes: k141_27_10 or k141_6_4 or k141_7_2 or k141_7_3

7. Raffinose transport via ABC system (import)
   ATP [cytosol] + H2O [cytosol] + Raffinose [extracellular space] -> ADP [cytosol] + H+ [cytosol] + Phosphate [cytosol] + Raffinose [cytosol]
   Genes: k141_76_15

8. L-serine transport via ABC system
   ATP [cytosol] + H2O [cytosol] + L-Serine [extracellular space] -> ADP [cytosol] + H+ [cytosol] + Phosphate [cytosol] + L-Serine [cytosol]
   Genes: k141_27_10 or k141_6_4 or k141_7_2 or k141_7_3

9. L-threonine transport via ABC system
   ATP [cytosol] + H2O [cytosol] + L-Threonine [extracellular space] -> ADP [cytosol] + H+ [cytosol] + Phosphate [cytosol] + L-Threonine [cytosol]
   Genes: k141_27_10 or k141_6_4 or k141_7_2 or k141_7_3 or (k141_22_17 and k141_22_18 and k141_22_19 and k141_22_20)

10. TRPabc
   ATP [cytosol] + H2O [cytosol] + L-Tryptophan [extracellular space] -> ADP [cytosol] + H+ [cytosol] + Phosphate [cytosol] + L-Tryptophan [cytosol]
   Genes: k141_27_10 or k141_6_4 or k141_7_2 or k141_7_3

11. TYRabc
   ATP [cytosol] + H2O [cytosol] + L-Tyrosine [extracellular space] -> ADP [cytosol] + H+ [cytosol] + Phosphate [cytosol] + L-Tyrosine [cytosol]
   Genes: k141_27_10 or k141_6_4 or k141_7_2 or k141_7_3

Subsystem: ATP-driven transport